Carbon fixation in photosynthetic organisms in Saccharomyces cerevisiae
Subsystem of Saccharomyces cerevisiae--839.6428285154577-971.6627611556756 (SandraCastilloPriego/CarveFungi), a genome-scale metabolic model of Saccharomyces cerevisiae. It holds 3 reactions and 5 genes.
The model file names no subsystems; reactions are grouped by the subsystem or pathway that their identifiers have in BiGG, VMH, KEGG or MetaCyc, so a group may be only a fragment of its pathway.

reaction | equation | compartment | EC | gene rule | PMID
D-Fructose 6-phosphate:D-glyceraldehyde-3-phosphate glycolaldehyde transferase (2.2.1.1) | D-erythrose 4-phosphate(2-) + D-xylulose 5-phosphate <-> beta-D-fructofuranose 6-phosphate(2-) + D-glyceraldehyde 3-phosphate(2-) | cytosol | 2.2.1.1 | NP_015399.1 or NP_009675.3 | -
sedoheptulose 1.7-bisphosphate D-glyceraldehyde-3-phosphate-lyase (4.1.2.13) | glycerone phosphate + D-erythrose 4-phosphate(2-) -> sedoheptulose 1,7-bisphosphate(4-) | cytosol | 4.1.2.13 | NP_012863.1 | -
Sedoheptulose 1.7-bisphosphate 1-phosphohydrolase (3.1.3.11|3.1.3.37) | water + sedoheptulose 1,7-bisphosphate(4-) -> hydrogenphosphate + sedoheptulose 7-phosphate(2-) | cytosol | 3.1.3.11, 3.1.3.37 | NP_012969.1 or NP_013481.3 | -